One subsystem of 1806053.29 (emmamglass/Bacterial_Pathogens_GENRE_Database), a genome-scale metabolic model of Corynebacterium diphtheriae bv. mitis: 49 reactions and 68 genes.
The model file names no subsystems; reactions are grouped by the subsystem or pathway that their identifiers have in BiGG, VMH, KEGG or MetaCyc, so a group may be only a fragment of its pathway.
Identifiers like cdi:DIP1146 are KEGG genes, often of other species, which seem to stand in for this genome's matching genes.

1. Deoxycytidine Triphosphate:Dna Deoxynucleotidyltransferase (Dna-Directed), EC 2.7.7.7
   PPi => dCTP  (cytosol)
   Genes: cdi:DIP1146 or cdp:CD241_0986 or rht:NT26_3932 or cdh:CDB402_1477 or kbs:EPA93_43445 or hoh:Hoch_1023 or cau:Caur_1621 or mesp:C1M53_11155 or cdw:CDPW8_0280 or sma:SAVERM_2004 or cdd:CDCE8392_1012 or cdp:CD241_0288 or cdi:DIP0259 or sbag:UW38_C0001G0128 or saf:SULAZ_1171 or rxy:Rxyl_3166 or bch:Bcen2424_6832 or sphd:HY78_02190 or cdip:ERS451417_01602 or anp:FK178_14275 or cdi:DIP1769 or cdp:CD241_0002

2. Dcdp Phosphotransferase, EC 2.7.4.6
   ATP + dCDP <=> ADP + dCTP  (cytosol)
   Genes: cdp:CD241_1715

3. Dctp Deaminase, EC 3.5.4.13
   H2O + H+ + dCTP <=> NH3 + dUTP  (cytosol)
   Genes: cdr:CDHC03_2035

4. Dutp Pyrophosphatase, EC 3.6.1.19, 3.6.1.23
   dUTP + H2O => PPi + 2 H+ + dUMP  (cytosol)
   Genes: cst:CLOST_0588 or cdi:DIP1400 or cul:CULC22_00769 or cdi:DIP1850

5. 5,10-Methylenetetrahydrofolate,Nadph:Dump C-Methyltransferase, EC 2.1.1.148
   dUMP + FADH2 + 5-10-Methylenetetrahydrofolate <=> dTMP + FAD + Tetrahydrofolate  (cytosol)
   Genes: cdd:CDCE8392_1384

6. Thymidylate Kinase, EC 2.7.4.12, 2.7.4.13, 2.7.4.9
   ATP + H+ + dTMP <=> dTDP + ADP  (cytosol)
   Genes: cdi:DIP0693

7. Dtdp Phosphotransferase, EC 2.7.4.6
   ATP + dTDP <=> ADP + TTP  (cytosol)
   Genes: cdp:CD241_1715

8. 5'-nucleotidase (dTMP), EC 3.1.3.35, 3.1.3.5
   H2O + dTMP => Phosphate + Thymidine  (cytosol)
   Genes: ibu:IB211_02952c

9. Thymidine:Phosphate Deoxy-Alpha-D-Ribosyltransferase, EC 2.4.2.2, 2.4.2.4
   Thymidine + Phosphate <=> deoxyribose-1-phosphate + Thymine  (cytosol)
   Genes: cds:CDC7B_1936

10. deoxyuridine:orthophosphate 2-deoxy-D-ribosyltransferase, EC 2.4.2.1, 2.4.2.23, 2.4.2.3
   Deoxyuridine + Phosphate <=> Uracil + deoxyribose-1-phosphate  (cytosol)
   Genes: cds:CDC7B_1936 or cdh:CDB402_0187

11. UMP diphosphorylase, EC 2.4.2.9
   Uracil + PRPP => UMP + PPi + H+  (cytosol)
   Genes: cdp:CD241_0582 or cdi:DIP1335

12. Ump Kinase, EC 2.7.4.14, 2.7.4.22, 2.7.4.4
   ATP + H+ + UMP <=> ADP + UDP  (cytosol)
   Genes: cdp:CD241_1451 or cdb:CDBH8_1178

13. Rxnqt-4150, EC 3.1.3.5
   H2O + UMP => Phosphate + Uridine  (cytosol)
   Genes: ibu:IB211_02952c

14. Cytidine Deaminase, EC 3.5.4.5
   Cytidine + H2O + H+ <=> Uridine + NH3  (cytosol)
   Genes: dau:Daud_2046 or cdh:CDB402_1834

15. 5,10-Methylenetetrahydrofolate:dUMP C-methyltransferase, EC 2.1.1.45
   5-10-Methylenetetrahydrofolate + dUMP => dTMP + Dihydrofolate  (cytosol)
   Genes: cdh:CDB402_0712

16. ATP:dUMP phosphotransferase, EC 2.7.4.4, 2.7.4.9
   ATP + H+ + dUMP <=> ADP + dUDP  (cytosol)
   Genes: cdi:DIP0693

17. 2'-Deoxyuridine 5'-diphosphate:oxidized-thioredoxin, EC 1.17.4.1
   UDP + trdrd <=> dUDP + H2O + trdox  (cytosol)
   Genes: jpo:G7058_09485 or cdh:CDB402_1731 or cdip:ERS451417_01867 or cdi:DIP1924 or pzi:CWO85_01355

18. Dudp Phosphotransferase, EC 2.7.4.6
   ATP + dUDP <=> ADP + dUTP  (cytosol)
   Genes: cdp:CD241_1715

19. Thioredoxin Reductase (Nadph), EC 1.6.4.5, 1.8.1.9
   trdox + NADPH + H+ <=> trdrd + NADP  (cytosol)
   Genes: tsm:ASU32_13775 or mste:MSTE_02679 or mthn:4412656_02447 or cdi:DIP2373 or tmar:MARIT_0467

20. 2'-Deoxycytidine diphosphate:oxidized-thioredoxin 2'-oxidoreductase, EC 1.17.4.1
   CDP + trdrd <=> dCDP + H2O + trdox  (cytosol)
   Genes: jpo:G7058_09485 or cdh:CDB402_1731 or cdip:ERS451417_01867 or cdi:DIP1924 or pzi:CWO85_01355

21. Cytidylate Kinase, EC 2.7.4.14, 2.7.4.25
   dCMP + ATP + H+ <=> ADP + dCDP  (cytosol)
   Genes: cdb:CDBH8_1178

22. 5'-Nucleotidase (Dump), EC 3.1.3.5
   H2O + dUMP => Phosphate + Deoxyuridine  (cytosol)
   Genes: ibu:IB211_02952c

23. Deoxycytidine aminohydrolase, EC 3.5.4.14, 3.5.4.5
   Deoxycytidine + H2O + H+ <=> NH3 + Deoxyuridine  (cytosol)
   Genes: dau:Daud_2046 or cdh:CDB402_1834

24. Deoxythymidine Triphosphate:Dna Deoxynucleotidyltransferase (Dna-Directed), EC 2.7.7.7
   PPi => TTP  (cytosol)
   Genes: cdi:DIP1146 or cdp:CD241_0986 or rht:NT26_3932 or cdh:CDB402_1477 or kbs:EPA93_43445 or hoh:Hoch_1023 or cau:Caur_1621 or mesp:C1M53_11155 or cdw:CDPW8_0280 or sma:SAVERM_2004 or cdd:CDCE8392_1012 or cdp:CD241_0288 or cdi:DIP0259 or sbag:UW38_C0001G0128 or saf:SULAZ_1171 or rxy:Rxyl_3166 or bch:Bcen2424_6832 or sphd:HY78_02190 or cdip:ERS451417_01602 or anp:FK178_14275 or cdi:DIP1769 or cdp:CD241_0002

25. CARBPSYN-RXN, EC 6.3.5.5
   H2O + 2 ATP + L-Glutamine + H2CO3 => 2 ADP + Phosphate + L-Glutamate + 2 H+ + Carbamoylphosphate  (cytosol)
   Genes: cdp:CD241_1261 or cdi:DIP1332 or haxi:HAALTHF_04080n

26. ASPCARBTRANS-RXN, EC 2.1.3.2
   L-Aspartate + Carbamoylphosphate => N-Carbamoyl-L-aspartate + Phosphate + H+  (cytosol)
   Genes: cdi:DIP1334

27. Dihydroorotase, EC 3.5.2.3
   H+ + N-Carbamoyl-L-aspartate <=> H2O + S-Dihydroorotate  (cytosol)
   Genes: cdi:DIP1333

28. (S)-dihydroorotate:quinone oxidoreductase, EC 1.3.5.2
   S-Dihydroorotate + Chinone <=> Orotate + Quinol  (cytosol)
   Genes: cdr:CDHC03_1167

29. OPRT, EC 2.4.2.10
   Orotidylic acid + PPi + H+ <=> PRPP + Orotate  (cytosol)
   Genes: cdp:CD241_1989

30. UTP:RNA uridylyltransferase, EC 2.7.7.48, 2.7.7.52, 2.7.7.6
   PPi => UTP  (cytosol)
   Genes: cdi:DIP0447 or cdi:DIP1327 or cdh:CDB402_0360 or cde:CDHC02_0494

31. CTP synthase, EC 6.3.4.2
   H2O + ATP + L-Glutamine + UTP => ADP + Phosphate + L-Glutamate + CTP + 2 H+  (cytosol)
   Genes: hhm:BN341_18130

32. ATP:CDP phosphotransferase, EC 2.7.4.6
   ATP + CDP <=> ADP + CTP  (cytosol)
   Genes: cdp:CD241_1715

33. CTP aminohydrolase, EC 3.5.4.13
   H2O + CTP + H+ <=> NH3 + UTP  (cytosol)
   Genes: cdr:CDHC03_2035

34. Utp:Ammonia Ligase (Adp-Forming), EC 6.3.4.2
   ATP + NH3 + UTP => ADP + Phosphate + CTP + 2 H+  (cytosol)
   Genes: hhm:BN341_18130

35. ATP:UDP phosphotransferase, EC 2.7.4.6
   ATP + UDP <=> ADP + UTP  (cytosol)
   Genes: cdp:CD241_1715

36. Ctp:Rna Cytidylyltransferase (Dna-Directed), EC 2.7.7.48, 2.7.7.6
   PPi => CTP  (cytosol)
   Genes: cdi:DIP0447 or cdi:DIP1327 or cdh:CDB402_0360 or cde:CDHC02_0494

37. 3-Hydroxypropionate:Nadp+ Oxidoreductase, EC 1.1.1.-, 1.1.1.298
   Hydracrylic acid + NADP <=> 3-Oxopropanoate + NADPH + H+  (cytosol)
   Genes: afd:Alfi_1752

38. P1,P4-Bis(5'-Uridyl)-Tetraphosphate Uridylohydrolase, EC 3.6.1.17
   UppppU + H2O => UTP + H+ + UMP  (cytosol)
   Genes: tth:TT_C1859 or rch:RUM_04020

39. Cytidylate Kinase, EC 2.7.4.14, 2.7.4.25
   ATP + CMP + H+ <=> ADP + CDP  (cytosol)
   Genes: cdb:CDBH8_1178

40. Atp:2'-Deoxy-5-Hydroxymethylcytidine-5'-Diphosphate Phosphotransferase, EC 2.7.4.6
   2'-Deoxy-5-hydroxymethylcytidine-5'-diphosphate + ATP <=> 2'-Deoxy-5-hydroxymethylcytidine-5'-triphosphate + ADP  (cytosol)
   Genes: cdp:CD241_1715

41. Polyribonucleotide:Phosphate Uridylyltransferase, EC 2.7.7.8
   Phosphate => UDP  (cytosol)
   Genes: cdi:DIP1467 or caqa:MICH65_0286

42. Polyribonucleotide:Phosphate Cytidylyltransferase, EC 2.7.7.8
   Phosphate => CDP  (cytosol)
   Genes: cdi:DIP1467 or caqa:MICH65_0286

43. ODCase, EC 4.1.1.23
   H+ + Orotidylic acid => CO2 + UMP  (cytosol)
   Genes: cdi:DIP1330

44. 5'-Nucleotidase (Dcmp), EC 3.1.3.-, 3.1.3.5
   H2O + dCMP => Phosphate + Deoxycytidine  (cytosol)
   Genes: ibu:IB211_02952c

45. 2',3'-Cyclic UMP 3'-nucleotidohydrolase, EC 3.1.4.16
   2',3'-Cyclic UMP + H2O <=> 3'-UMP + H+  (cytosol)
   Genes: ibu:IB211_02952c

46. 3'-nucleotidase (3'-UMP), EC 3.1.3.6
   H2O + 3'-UMP => Phosphate + Uridine  (cytosol)
   Genes: ibu:IB211_02952c

47. Cytidine-5'-Monophosphate Phosphohydrolase, EC 3.1.3.5, 3.1.3.91
   H2O + CMP => Phosphate + Cytidine  (cytosol)
   Genes: ibu:IB211_02952c

48. 2',3'-Cyclic CMP 3'-nucleotidohydrolase, EC 3.1.4.16
   2',3'-Cyclic CMP + H2O <=> 3'-CMP + H+  (cytosol)
   Genes: ibu:IB211_02952c

49. 3'-nucleotidase (3'-cMP), EC 3.1.3.6
   H2O + 3'-CMP => Phosphate + Cytidine  (cytosol)
   Genes: ibu:IB211_02952c

Subsystem: Pyrimidine metabolism